Pathway: Metabolic pathways - Cryptosporidium parvum (part 1 of 2)
KEGG pathway cpv01100
Organism: Cryptosporidium parvum (Eukaryotes > Protists > Alveolates > Apicomplexans)
The steps and any description are KEGG's general ones. This genome's genes are matched to them by orthology.
Class: Pathway map

Glycolysis (Embden-Meyerhof pathway), glucose => pyruvate (module M00001, complete in this genome)
1) alpha-D-Glucose <=> alpha-D-Glucose 6-phosphate. ATP + alpha-D-Glucose <=> ADP + alpha-D-Glucose 6-phosphate (R01786, EC 2.7.1.1). Catalysed by hexokinase: cgd6_3800.
2) alpha-D-Glucose 6-phosphate <=> D-Fructose 6-phosphate (R13199, EC 5.3.1.9). Catalysed by glucose-6-phosphate isomerase: cgd2_3200.
3) D-Fructose 6-phosphate <=> D-Fructose 1,6-bisphosphate. ATP + D-Fructose 6-phosphate <=> ADP + D-Fructose 1,6-bisphosphate (R00756, EC 2.7.1.11). Catalysed by 6-phosphofructokinase: cgd2_2130.
4) D-Fructose 1,6-bisphosphate <=> Glycerone phosphate + D-Glyceraldehyde 3-phosphate (R01068, EC 4.1.2.13). Catalysed by fructose-bisphosphate aldolase, class I: cgd1_3020.
5) Glycerone phosphate <=> D-Glyceraldehyde 3-phosphate. D-Glyceraldehyde 3-phosphate <=> Glycerone phosphate (R01015, EC 5.3.1.1). Catalysed by triosephosphate isomerase (TIM): cgd1_3040.
6) D-Glyceraldehyde 3-phosphate <=> 3-Phospho-D-glyceroyl phosphate. D-Glyceraldehyde 3-phosphate + Orthophosphate + NAD+ <=> 3-Phospho-D-glyceroyl phosphate + NADH + H+ (R01061, EC 1.2.1.12). Catalysed by glyceraldehyde 3-phosphate dehydrogenase (phosphorylating): cgd6_3790.
7) 3-Phospho-D-glyceroyl phosphate <=> 3-Phospho-D-glycerate. ATP + 3-Phospho-D-glycerate <=> ADP + 3-Phospho-D-glyceroyl phosphate (R01512, EC 2.7.2.3). Catalysed by phosphoglycerate kinase: cgd7_910.
8) 3-Phospho-D-glycerate <=> 2-Phospho-D-glycerate. 2-Phospho-D-glycerate <=> 3-Phospho-D-glycerate (R01518, EC 5.4.2.11). Catalysed by 2,3-bisphosphoglycerate-dependent phosphoglycerate mutase: cgd7_4270.
9) 2-Phospho-D-glycerate <=> Phosphoenolpyruvate. 2-Phospho-D-glycerate <=> Phosphoenolpyruvate + H2O (R00658, EC 4.2.1.11). Catalysed by enolase 1/2/3: cgd5_1960.
10) Phosphoenolpyruvate <=> Pyruvate. ATP + Pyruvate <=> ADP + Phosphoenolpyruvate (R00200, EC 2.7.1.40). Catalysed by pyruvate kinase: cgd1_2040.

Deoxyribonucleotide biosynthesis, ADP/GDP/CDP/UDP => dATP/dGTP/dCTP/dUTP (module M00053, complete in this genome)
1) ADP <=> dADP. dADP + Thioredoxin disulfide + H2O <=> Thioredoxin + ADP (R02017, EC 1.17.4.1). Catalysed by ribonucleoside-diphosphate reductase subunit M1: cgd6_1950; ribonucleoside-diphosphate reductase subunit M2: cgd6_690, cgd6_700.
2) dADP <=> dATP. ATP + dADP <=> ADP + dATP (R01137, EC 2.7.4.6). Catalysed by nucleoside-diphosphate kinase: cgd4_1940, cgd5_1470.
3) New starting compound: GDP <=> dGDP. dGDP + Thioredoxin disulfide + H2O <=> GDP + Thioredoxin (R02019, EC 1.17.4.1). Catalysed by ribonucleoside-diphosphate reductase subunit M1: cgd6_1950; ribonucleoside-diphosphate reductase subunit M2: cgd6_690, cgd6_700.
4) dGDP <=> dGTP. ATP + dGDP <=> ADP + dGTP (R01857, EC 2.7.4.6). Catalysed by nucleoside-diphosphate kinase: cgd4_1940, cgd5_1470.
5) New starting compound: CDP <=> dCDP. dCDP + Thioredoxin disulfide + H2O <=> Thioredoxin + CDP (R02024, EC 1.17.4.1). Catalysed by ribonucleoside-diphosphate reductase subunit M1: cgd6_1950; ribonucleoside-diphosphate reductase subunit M2: cgd6_690, cgd6_700.
6) dCDP <=> dCTP. ATP + dCDP <=> ADP + dCTP (R02326, EC 2.7.4.6). Catalysed by nucleoside-diphosphate kinase: cgd4_1940, cgd5_1470.
7) New starting compound: UDP <=> dUDP. dUDP + Thioredoxin disulfide + H2O <=> Thioredoxin + UDP (R02018, EC 1.17.4.1). Catalysed by ribonucleoside-diphosphate reductase subunit M1: cgd6_1950; ribonucleoside-diphosphate reductase subunit M2: cgd6_690, cgd6_700.
8) dUDP <=> dUTP. ATP + dUDP <=> ADP + dUTP (R02331, EC 2.7.4.6). Catalysed by nucleoside-diphosphate kinase: cgd4_1940, cgd5_1470.

Pyrimidine deoxyribonucleotide biosynthesis, UDP => dTTP (module M00938, complete in this genome)
1) UDP <=> dUDP. Reaction R02018 (cgd6_1950, cgd6_690, cgd6_700), as in step 7 of module M00053.
2) dUDP <=> dUTP. Reaction R02331 (cgd4_1940, cgd5_1470), as in step 8 of module M00053.
3) dUTP <=> dUMP. dUTP + H2O <=> dUMP + Diphosphate (R02100, EC 3.6.1.23). Catalysed by dUTP diphosphatase: cgd7_5170.
4) dUMP <=> dTMP. dUMP + 5,10-Methylenetetrahydrofolate <=> Dihydrofolate + dTMP (R02101, EC 2.1.1.45). Catalysed by dihydrofolate reductase / thymidylate synthase: cgd4_4460.
5) dTMP <=> dTDP. ATP + dTMP <=> ADP + dTDP (R02094, EC 2.7.4.9). Catalysed by dTMP kinase: cgd5_3630.
6) dTDP <=> dTTP. ATP + dTDP <=> ADP + dTTP (R02093, EC 2.7.4.6). Catalysed by nucleoside-diphosphate kinase: cgd4_1940, cgd5_1470.

Guanine ribonucleotide biosynthesis, IMP => GDP,GTP (module M00050, complete in this genome)
1) IMP <=> Xanthosine 5'-phosphate. IMP + NAD+ + H2O <=> Xanthosine 5'-phosphate + NADH + H+ (R01130, EC 1.1.1.205). Catalysed by IMP dehydrogenase: cgd6_20.
2) Xanthosine 5'-phosphate <=> GMP. ATP + Xanthosine 5'-phosphate + Ammonia <=> AMP + Diphosphate + GMP (R01230, EC 6.3.5.2). Catalysed by GMP synthase (glutamine-hydrolysing): cgd5_4520. Alternatively: ATP + Xanthosine 5'-phosphate + L-Glutamine + H2O <=> AMP + Diphosphate + GMP + L-Glutamate (R01231, EC 6.3.5.2). Catalysed by GMP synthase (glutamine-hydrolysing): cgd5_4520.
3) GMP <=> GDP. ATP + GMP <=> ADP + GDP (R00332, EC 2.7.4.8). Catalysed by guanylate kinase: cgd7_2190.
4) GDP <=> GTP. ATP + GDP <=> ADP + GTP (R00330, EC 2.7.4.6). Catalysed by nucleoside-diphosphate kinase: cgd4_1940, cgd5_1470.

Pyrimidine ribonucleotide biosynthesis, UMP => UDP/UTP,CDP/CTP (module M00052, complete in this genome)
1) UMP <=> UDP. ATP + UMP <=> ADP + UDP (R00158, EC 2.7.4.14). Catalysed by UMP-CMP kinase: cgd1_3140.
2) UDP <=> UTP. ATP + UDP <=> ADP + UTP (R00156, EC 2.7.4.6). Catalysed by nucleoside-diphosphate kinase: cgd4_1940, cgd5_1470.
3) UTP <=> CTP. ATP + UTP + Ammonia <=> ADP + Orthophosphate + CTP (R00571, EC 6.3.4.2). Catalysed by CTP synthase: cgd5_1710. Alternatively: ATP + UTP + L-Glutamine + H2O <=> ADP + Orthophosphate + CTP + L-Glutamate (R00573, EC 6.3.4.2). Catalysed by CTP synthase: cgd5_1710.
4) CTP <=> CDP. ATP + CDP <=> ADP + CTP (R00570, EC 2.7.4.6). Catalysed by nucleoside-diphosphate kinase: cgd4_1940, cgd5_1470.

Triacylglycerol biosynthesis (module M00089, complete in this genome)
1) sn-Glycerol 3-phosphate <=> 1-Acyl-sn-glycerol 3-phosphate. sn-Glycerol 3-phosphate + Acyl-CoA <=> 1-Acyl-sn-glycerol 3-phosphate + CoA (R00851, EC 2.3.1.15). Catalysed by glycerol-3-phosphate O-acyltransferase / dihydroxyacetone phosphate acyltransferase: cgd6_1270.
2) 1-Acyl-sn-glycerol 3-phosphate <=> Phosphatidate. Phosphatidate + CoA <=> 1-Acyl-sn-glycerol 3-phosphate + Acyl-CoA (R02241, EC 2.3.1.51). Catalysed by 1-acyl-sn-glycerol-3-phosphate acyltransferase: cgd8_1400; TAG lipase / steryl ester hydrolase / phospholipase A2 / LPA acyltransferase: cgd2_4050.
3) Phosphatidate <=> 1,2-Diacyl-sn-glycerol. Phosphatidate + H2O <=> 1,2-Diacyl-sn-glycerol + Orthophosphate (R02239, EC 3.1.3.4). Catalysed by phosphatidate phosphatase LPIN: cgd3_3210.
4) 1,2-Diacyl-sn-glycerol <=> Triacylglycerol. Triacylglycerol + CoA <=> 1,2-Diacyl-sn-glycerol + Acyl-CoA (R02251, EC 2.3.1.20). Catalysed by diacylglycerol O-acyltransferase 1: cgd2_1090.

Proline biosynthesis, glutamate => proline (module M00015, complete in this genome)
1) L-Glutamate <=> L-Glutamyl 5-phosphate. ATP + L-Glutamate <=> ADP + L-Glutamyl 5-phosphate (R00239, EC 2.7.2.11). Catalysed by glutamate 5-kinase: cgd2_2300.
2) L-Glutamyl 5-phosphate <=> L-Glutamate 5-semialdehyde. L-Glutamate 5-semialdehyde + Orthophosphate + NADP+ <=> L-Glutamyl 5-phosphate + NADPH + H+ (R03313, EC 1.2.1.41). Catalysed by glutamate-5-semialdehyde dehydrogenase: cgd7_4940.
3) L-Glutamate 5-semialdehyde <=> (S)-1-Pyrroline-5-carboxylate. L-Glutamate 5-semialdehyde <=> (S)-1-Pyrroline-5-carboxylate + H2O (R03314). Non-enzymatic.
4) (S)-1-Pyrroline-5-carboxylate <=> L-Proline. L-Proline + NADP+ <=> (S)-1-Pyrroline-5-carboxylate + NADPH + H+ (R01251, EC 1.5.1.2). Catalysed by pyrroline-5-carboxylate reductase: cgd6_3720.

UDP-Glc biosynthesis, Glc => UDP-Glc (module M00549, complete in this genome)
1) alpha-D-Glucose <=> alpha-D-Glucose 6-phosphate. Reaction R01786 (cgd6_3800), as in step 1 of module M00001.
2) alpha-D-Glucose 6-phosphate <=> D-Glucose 1-phosphate. D-Glucose 1-phosphate <=> alpha-D-Glucose 6-phosphate (R00959, EC 5.4.2.2). Catalysed by phosphoglucomutase: cgd2_3260, cgd2_3270.
3) D-Glucose 1-phosphate <=> UDP-glucose. UTP + D-Glucose 1-phosphate <=> Diphosphate + UDP-glucose (R00289, EC 2.7.7.64). Catalysed by UDP-sugar pyrophosphorylase: cgd7_1830.

Phosphatidylethanolamine (PE) biosynthesis, ethanolamine => PE (module M00092, complete in this genome)
1) Ethanolamine <=> Ethanolamine phosphate. ATP + Ethanolamine <=> ADP + Ethanolamine phosphate (R01468, EC 2.7.1.82). Catalysed by ethanolamine kinase: cgd5_720.
2) Ethanolamine phosphate <=> CDP-ethanolamine. CTP + Ethanolamine phosphate <=> Diphosphate + CDP-ethanolamine (R02038, EC 2.7.7.14). Catalysed by ethanolamine-phosphate cytidylyltransferase: cgd7_2950.
3) CDP-ethanolamine <=> Phosphatidylethanolamine. CDP-ethanolamine + 1,2-Diacyl-sn-glycerol <=> CMP + Phosphatidylethanolamine (R02057, EC 2.7.8.1). Catalysed by ethanolaminephosphotransferase: cgd4_2790, cgd4_390.

GDP-Man biosynthesis, Man => GDP-Man (module M01015, complete in this genome)
1) D-Mannose <=> D-Mannose 6-phosphate. ATP + D-Mannose <=> ADP + D-Mannose 6-phosphate (R01326, EC 2.7.1.1). Catalysed by hexokinase: cgd6_3800.
2) D-Mannose 6-phosphate <=> D-Mannose 1-phosphate (R01818, EC 5.4.2.8). Catalysed by phosphomannomutase: cgd4_960.
3) D-Mannose 1-phosphate <=> GDP-mannose. GTP + D-Mannose 1-phosphate <=> Diphosphate + GDP-mannose (R00885, EC 2.7.7.13). Catalysed by mannose-1-phosphate guanylyltransferase: cgd2_1770.

N-glycan precursor biosynthesis (module M00055, partly present)
1) Dolichyl phosphate <=> N-Acetyl-D-glucosaminyldiphosphodolichol. UDP-N-acetyl-alpha-D-glucosamine + Dolichyl phosphate <=> UMP + N-Acetyl-D-glucosaminyldiphosphodolichol (R05969, EC 2.7.8.15). Catalysed by UDP-N-acetylglucosamine--dolichyl-phosphate N-acetylglucosaminephosphotransferase: cgd5_2240.
2) N-Acetyl-D-glucosaminyldiphosphodolichol <=> N,N'-Chitobiosyldiphosphodolichol. UDP-N-acetyl-D-glucosamine + N-Acetyl-D-glucosaminyldiphosphodolichol <=> UDP + N,N'-Chitobiosyldiphosphodolichol (R05970, EC 2.4.1.141). Catalysed by beta-1,4-N-acetylglucosaminyltransferase: cgd7_4930.
3) N,N'-Chitobiosyldiphosphodolichol <=> (GlcNAc)2 (Man)1 (PP-Dol)1. GDP-D-mannose + N,N'-Chitobiosyldiphosphodolichol <=> GDP + G00003 (R05972, EC 2.4.1.142). Catalysed by beta-1,4-mannosyltransferase: cgd7_1810.
4) (GlcNAc)2 (Man)1 (PP-Dol)1 <=> (GlcNAc)2 (Man)2 (PP-Dol)1. GDP-D-mannose + G00003 <=> GDP + G00004 (R05973, EC 2.4.1.132). Catalysed by alpha-1,3/alpha-1,6-mannosyltransferase: cgd1_230.
5) (GlcNAc)2 (Man)2 (PP-Dol)1 <=> (GlcNAc)2 (Man)3 (PP-Dol)1. GDP-D-mannose + G00004 <=> GDP + G00005 (R06238, EC 2.4.1.257). Catalysed by alpha-1,3/alpha-1,6-mannosyltransferase: cgd1_230.
6) (GlcNAc)2 (Man)3 (PP-Dol)1 <=> (GlcNAc)2 (Man)4 (PP-Dol)1. G00005 + GDP-D-mannose <=> G10526 + GDP (R06127, EC 2.4.1.131). Catalysed by alpha-1,2-mannosyltransferase: cgd4_2990.
7) (GlcNAc)2 (Man)4 (PP-Dol)1 <=> (GlcNAc)2 (Man)5 (PP-Dol)1. G10526 + GDP-D-mannose <=> G00006 + GDP (R06128, EC 2.4.1.131). Catalysed by alpha-1,2-mannosyltransferase: cgd4_2990.
8) (GlcNAc)2 (Man)5 (PP-Dol)1 <=> (GlcNAc)2 (Man)6 (PP-Dol)1. Reaction R06258. No gene is listed for this step.
9) (GlcNAc)2 (Man)6 (PP-Dol)1 <=> (GlcNAc)2 (Man)7 (PP-Dol)1. Reaction R06259. No gene is listed for this step.
10) (GlcNAc)2 (Man)7 (PP-Dol)1 <=> (GlcNAc)2 (Man)8 (PP-Dol)1. Reaction R06260. No gene is listed for this step.
11) (GlcNAc)2 (Man)8 (PP-Dol)1 <=> (GlcNAc)2 (Man)9 (PP-Dol)1. Reaction R06261. No gene is listed for this step.
12) From the substrate of step 1: Dolichyl phosphate <=> Dolichyl beta-D-glucosyl phosphate. UDP-glucose + Dolichyl phosphate <=> UDP + Dolichyl beta-D-glucosyl phosphate (R01005, EC 2.4.1.117). Catalysed by dolichyl-phosphate beta-glucosyltransferase: cgd5_2590.
13) Dolichyl beta-D-glucosyl phosphate + (GlcNAc)2 (Man)9 (PP-Dol)1 <=> (Glc)1 (GlcNAc)2 (Man)9 (PP-Dol)1. Dolichyl D-glucosyl phosphate + G00007 <=> Dolichyl phosphate + G10598 (R06262, EC 2.4.1.267). Catalysed by alpha-1,3-glucosyltransferase: cgd4_3120.
14) (Glc)1 (GlcNAc)2 (Man)9 (PP-Dol)1 <=> (Glc)2 (GlcNAc)2 (Man)9 (PP-Dol)1. Dolichyl D-glucosyl phosphate + G10598 <=> Dolichyl phosphate + G10599 (R06263, EC 2.4.1.265). Catalysed by alpha-1,3-glucosyltransferase: cgd1_2100.
15) (Glc)2 (GlcNAc)2 (Man)9 (PP-Dol)1 <=> (Glc)3 (GlcNAc)2 (Man)9 (PP-Dol)1. Reaction R06264. No gene is listed for this step.

Coenzyme A biosynthesis, pantothenate => CoA (module M00120, partly present)
1) Pantothenate <=> D-4'-Phosphopantothenate. ATP + Pantothenate <=> ADP + D-4'-Phosphopantothenate (R03018, EC 2.7.1.33). Catalysed by type II pantothenate kinase: cgd7_4950, cgd8_270.
2) D-4'-Phosphopantothenate <=> (R)-4'-Phosphopantothenoyl-L-cysteine. ATP + D-4'-Phosphopantothenate + L-Cysteine <=> AMP + Diphosphate + (R)-4'-Phosphopantothenoyl-L-cysteine (R04230, EC 6.3.2.51). Catalysed by phosphopantothenate---cysteine ligase (ATP): cgd4_2250.
3) (R)-4'-Phosphopantothenoyl-L-cysteine <=> Pantetheine 4'-phosphate. (R)-4'-Phosphopantothenoyl-L-cysteine <=> Pantetheine 4'-phosphate + CO2 (R03269, EC 4.1.1.36). Catalysed by phosphopantothenoylcysteine decarboxylase: cgd3_870.
4) Pantetheine 4'-phosphate <=> Dephospho-CoA. Reaction R03035. No gene is listed for this step.
5) Dephospho-CoA <=> CoA. ATP + Dephospho-CoA <=> ADP + CoA (R00130, EC 2.7.1.24). Catalysed by dephospho-CoA kinase: cgd2_380.

Inositol phosphate metabolism, PI=> PIP2 => Ins(1,4,5)P3 => Ins(1,3,4,5)P4 (module M00130, partly present)
1) 1-Phosphatidyl-D-myo-inositol <=> 1-Phosphatidyl-1D-myo-inositol 4-phosphate. ATP + 1-Phosphatidyl-D-myo-inositol <=> ADP + 1-Phosphatidyl-1D-myo-inositol 4-phosphate (R03361, EC 2.7.1.67). Catalysed by phosphatidylinositol 4-kinase A: cgd6_3390; phosphatidylinositol 4-kinase B: cgd8_4500.
2) 1-Phosphatidyl-1D-myo-inositol 4-phosphate <=> 1-Phosphatidyl-D-myo-inositol 4,5-bisphosphate. ATP + 1-Phosphatidyl-1D-myo-inositol 4-phosphate <=> ADP + 1-Phosphatidyl-D-myo-inositol 4,5-bisphosphate (R03469, EC 2.7.1.68). Catalysed by 1-phosphatidylinositol-4-phosphate 5-kinase: cgd8_3280.
3) 1-Phosphatidyl-D-myo-inositol 4,5-bisphosphate <=> D-myo-Inositol 1,4,5-trisphosphate. 1-Phosphatidyl-D-myo-inositol 4,5-bisphosphate + H2O <=> D-myo-Inositol 1,4,5-trisphosphate + 1,2-Diacyl-sn-glycerol (R03435, EC 3.1.4.11). Catalysed by phosphatidylinositol phospholipase C, delta: cgd4_2560.
4) D-myo-Inositol 1,4,5-trisphosphate <=> 1D-myo-Inositol 1,3,4,5-tetrakisphosphate. Reaction R03433. No gene is listed for this step.

UDP-GlcNAc biosynthesis, eukaryotes, Fru-6P => UDP-GlcNAc (module M00892, partly present)
1) D-Fructose 6-phosphate <=> D-Glucosamine 6-phosphate. L-Glutamine + D-Fructose 6-phosphate <=> L-Glutamate + D-Glucosamine 6-phosphate (R00768, EC 2.6.1.16). Catalysed by glutamine---fructose-6-phosphate transaminase (isomerizing): cgd1_3730.
2) D-Glucosamine 6-phosphate <=> N-Acetyl-D-glucosamine 6-phosphate. Reaction R02058. No gene is listed for this step.
3) N-Acetyl-D-glucosamine 6-phosphate <=> N-Acetyl-alpha-D-glucosamine 1-phosphate (R08193, EC 5.4.2.3). Catalysed by phosphoacetylglucosamine mutase: cgd4_3310.
4) N-Acetyl-alpha-D-glucosamine 1-phosphate <=> UDP-N-acetyl-alpha-D-glucosamine. UTP + N-Acetyl-alpha-D-glucosamine 1-phosphate <=> Diphosphate + UDP-N-acetyl-alpha-D-glucosamine (R00416, EC 2.7.7.23). Catalysed by UDP-N-acetylglucosamine/UDP-N-acetylgalactosamine diphosphorylase: cgd4_810.

Methionine degradation (module M00035, partly present)
1) L-Methionine <=> S-Adenosyl-L-methionine. Orthophosphate + Diphosphate + S-Adenosyl-L-methionine <=> ATP + L-Methionine + H2O (R00177, EC 2.5.1.6). Catalysed by S-adenosylmethionine synthetase: cgd7_2650.
2) S-Adenosyl-L-methionine <=> S-Adenosyl-L-homocysteine. Reaction R04858. No gene is listed for this step.
3) S-Adenosyl-L-homocysteine <=> L-Homocysteine. S-Adenosyl-L-homocysteine + H2O <=> Adenosine + L-Homocysteine (R00192, EC 3.13.2.1). Catalysed by adenosylhomocysteinase: cgd3_80.
4) L-Serine + L-Homocysteine <=> L-Cystathionine. Reaction R01290. No gene is listed for this step.

Adenine ribonucleotide biosynthesis, IMP => ADP,ATP (module M00049, partly present)
1) IMP <=> N6-(1,2-Dicarboxyethyl)-AMP. Reaction R01135. No gene is listed for this step.
2) N6-(1,2-Dicarboxyethyl)-AMP <=> AMP. Reaction R01083. No gene is listed for this step.
3) AMP <=> ADP. ATP + AMP <=> 2 ADP (R00127, EC 2.7.4.3). Catalysed by adenylate kinase: cgd5_3360; adenylate kinase: cgd3_3270.
4) ADP <=> ATP. ATP + NDP <=> ADP + Nucleoside triphosphate (R00331, EC 2.7.4.6). Catalysed by nucleoside-diphosphate kinase: cgd4_1940, cgd5_1470.

Acylglycerol degradation (module M00098, partly present)
1) Triacylglycerol <=> 1,2-Diacyl-sn-glycerol. Triacylglycerol + H2O <=> 1,2-Diacyl-sn-glycerol + Fatty acid (R02250, EC 3.1.1.3). Catalysed by TAG lipase / steryl ester hydrolase / phospholipase A2 / LPA acyltransferase: cgd2_4050.
2) 1,2-Diacyl-sn-glycerol <=> 1-Acylglycerol. 1,2-Diacyl-sn-glycerol + H2O <=> 1-Acylglycerol + Fatty acid (R02687, EC 3.1.1.3). Catalysed by TAG lipase / steryl ester hydrolase / phospholipase A2 / LPA acyltransferase: cgd2_4050.
3) 1-Acylglycerol <=> Glycerol. Reaction R01351. No gene is listed for this step.

C4-dicarboxylic acid cycle, NADP - malic enzyme type (module M00172, partly present)
1) Phosphoenolpyruvate <=> Oxaloacetate. Orthophosphate + Oxaloacetate <=> H2O + Phosphoenolpyruvate + CO2 (R00345, EC 4.1.1.31). Catalysed by phosphoenolpyruvate carboxylase: cgd5_70.
2) Oxaloacetate <=> (S)-Malate. Reaction R00343. No gene is listed for this step.
3) (S)-Malate <=> Pyruvate + CO2. (S)-Malate + NADP+ <=> Pyruvate + CO2 + NADPH + H+ (R00216, EC 1.1.1.40). Catalysed by malate dehydrogenase (oxaloacetate-decarboxylating)(NADP+): Mdh (cgd5_750).
4) Pyruvate <=> Phosphoenolpyruvate. Reaction R00206. No gene is listed for this step.

Phosphatidylethanolamine (PE) biosynthesis, PA => PS => PE (module M00093, partly present)
1) Phosphatidate <=> CDP-diacylglycerol. CTP + Phosphatidate <=> Diphosphate + CDP-diacylglycerol (R01799, EC 2.7.7.41). Catalysed by phosphatidate cytidylyltransferase: cgd7_450.
2) CDP-diacylglycerol <=> Phosphatidylserine. Reaction R01800. No gene is listed for this step.
3) Phosphatidylserine <=> Phosphatidylethanolamine. Phosphatidylserine <=> Phosphatidylethanolamine + CO2 (R02055, EC 4.1.1.65). Catalysed by phosphatidylserine decarboxylase: cgd3_2100.

Glycogen degradation, glycogen => glucose-6P (module M00855, partly present)
1) Starch <=> D-Glucose 1-phosphate. Starch + Orthophosphate <=> Amylose + D-Glucose 1-phosphate (R02111, EC 2.4.1.1). Catalysed by glycogen phosphorylase: cgd6_2450.
2) D-Glucose 1-phosphate <=> D-Glucose 6-phosphate (R08639, EC 5.4.2.2). Catalysed by phosphoglucomutase: cgd2_3260, cgd2_3270.

UDP-Xyl/L-Ara biosynthesis, UDP-Glc => UDP-Xyl => UDP-L-Ala (module M00997, partly present)
1) UDP-glucose <=> UDP-glucuronate. UDP-glucose + H2O + 2 NAD+ <=> UDP-glucuronate + 2 NADH + 2 H+ (R00286, EC 1.1.1.22). Catalysed by UDPglucose 6-dehydrogenase: cgd8_920.
2) UDP-glucuronate <=> UDP-D-xylose. UDP-glucuronate <=> UDP-D-xylose + CO2 (R01384, EC 4.1.1.35). Catalysed by UDP-glucuronate decarboxylase: cgd2_1900.
3) UDP-D-xylose <=> UDP-L-arabinose. Reaction R01473. No gene is listed for this step.

Further reactions
* (S)-3-Hydroxyhexadecanoyl-CoA <=> 3-Oxopalmitoyl-CoA. (S)-3-Hydroxyhexadecanoyl-CoA + NAD+ <=> 3-Oxopalmitoyl-CoA + NADH + H+ (R04737, EC 1.1.1.35). Catalysed by 3-hydroxyacyl-CoA dehydrogenase: cgd3_330.
* (S)-3-Hydroxytetradecanoyl-CoA <=> 3-Oxotetradecanoyl-CoA. (S)-3-Hydroxytetradecanoyl-CoA + NAD+ <=> 3-Oxotetradecanoyl-CoA + NADH (R04739, EC 1.1.1.35). Catalysed by 3-hydroxyacyl-CoA dehydrogenase: cgd3_330.
* (S)-3-Hydroxydodecanoyl-CoA <=> 3-Oxododecanoyl-CoA. (S)-3-Hydroxydodecanoyl-CoA + NAD+ <=> 3-Oxododecanoyl-CoA + NADH + H+ (R04741, EC 1.1.1.35). Catalysed by 3-hydroxyacyl-CoA dehydrogenase: cgd3_330.
* (S)-Hydroxydecanoyl-CoA <=> 3-Oxodecanoyl-CoA. (S)-Hydroxydecanoyl-CoA + NAD+ <=> 3-Oxodecanoyl-CoA + NADH + H+ (R04743, EC 1.1.1.35). Catalysed by 3-hydroxyacyl-CoA dehydrogenase: cgd3_330.
* (S)-3-Hydroxyoctanoyl-CoA <=> 3-Oxooctanoyl-CoA. (S)-3-Hydroxyoctanoyl-CoA + NAD+ <=> 3-Oxooctanoyl-CoA + NADH + H+ (R04745, EC 1.1.1.35). Catalysed by 3-hydroxyacyl-CoA dehydrogenase: cgd3_330.
* (S)-Hydroxyhexanoyl-CoA <=> 3-Oxohexanoyl-CoA. (S)-Hydroxyhexanoyl-CoA + NAD+ <=> 3-Oxohexanoyl-CoA + NADH + H+ (R04748, EC 1.1.1.35). Catalysed by 3-hydroxyacyl-CoA dehydrogenase: cgd3_330.
* (S)-3-Hydroxybutanoyl-CoA <=> Acetoacetyl-CoA. (S)-3-Hydroxybutanoyl-CoA + NAD+ <=> Acetoacetyl-CoA + NADH + H+ (R01975, EC 1.1.1.35). Catalysed by 3-hydroxyacyl-CoA dehydrogenase: cgd3_330.
* Acetyl-CoA <=> Malonyl-CoA. ATP + Acetyl-CoA + HCO3- <=> ADP + Orthophosphate + Malonyl-CoA (R00742, EC 6.4.1.2). Catalysed by acetyl-CoA carboxylase / biotin carboxylase 1: cgd8_3680.
* Acetaldehyde <=> Acetyl-CoA. Acetaldehyde + CoA + NAD+ <=> Acetyl-CoA + NADH + H+ (R00228, EC 1.2.1.10). Catalysed by acetaldehyde dehydrogenase / alcohol dehydrogenase: cgd8_1720.
* D-Erythrose 4-phosphate + Glycerone phosphate <=> Sedoheptulose 1,7-bisphosphate. Sedoheptulose 1,7-bisphosphate <=> Glycerone phosphate + D-Erythrose 4-phosphate (R01829, EC 4.1.2.13). Catalysed by fructose-bisphosphate aldolase, class I: cgd1_3020.
* 7,8-Dihydroneopterin 3'-triphosphate <=> 7,8-Dihydroneopterin. 7,8-Dihydroneopterin 3'-triphosphate + 3 H2O <=> 7,8-Dihydroneopterin + 3 Orthophosphate (R04620, EC 3.1.3.1). Catalysed by alkaline phosphatase D: cgd7_1430.
* Dihydrofolate <=> Tetrahydrofolate. Tetrahydrofolate + NAD+ <=> Dihydrofolate + NADH + H+ (R00936, EC 1.5.1.3). Catalysed by dihydrofolate reductase / thymidylate synthase: cgd4_4460.
* Dihydrofolate <=> Tetrahydrofolate. Tetrahydrofolate + NADP+ <=> Dihydrofolate + NADPH + H+ (R00939, EC 1.5.1.3). Catalysed by dihydrofolate reductase / thymidylate synthase: cgd4_4460.
* Glycine <=> L-Serine. 5,10-Methylenetetrahydrofolate + Glycine + H2O <=> Tetrahydrofolate + L-Serine (R00945, EC 2.1.2.1). Catalysed by glycine hydroxymethyltransferase: cgd8_2580, cgd8_2610.
* alpha-D-Glucose 6-phosphate <=> beta-D-Glucose 6-phosphate (R02739, EC 5.3.1.9). Catalysed by glucose-6-phosphate isomerase: cgd2_3200.
* L-Glutamate <=> L-Glutamyl-tRNA(Glu). tRNA(Glu) + L-Glutamate + ATP <=> L-Glutamyl-tRNA(Glu) + Diphosphate + AMP (R05578, EC 6.1.1.17). Catalysed by glutamyl-tRNA synthetase: cgd8_790.
* 1-Phosphatidyl-D-myo-inositol <=> (GlcNAc)1 (Ino-P)1. UDP-N-acetyl-D-glucosamine + 1-Phosphatidyl-D-myo-inositol <=> UDP + G00143 (R05916, EC 2.4.1.198). Catalysed by phosphatidylinositol N-acetylglucosaminyltransferase subunit A: cgd4_2100; phosphatidylinositol N-acetylglucosaminyltransferase subunit H: cgd6_4600; phosphatidylinositol N-acetylglucosaminyltransferase subunit C: cgd1_3380; phosphatidylinositol N-acetylglucosaminyltransferase subunit Q: cgd5_1850; phosphatidylinositol N-acetylglucosaminyltransferase subunit P: cgd2_840.
* (GlcNAc)1 (Ino-P)1 <=> (GlcN)1 (Ino-P)1. G00143 + H2O <=> G00144 + Acetate (R05917, EC 3.5.1.89). Catalysed by N-acetylglucosaminylphosphatidylinositol deacetylase: cgd7_700.
* (GlcN)1 (Ino(acyl)-P)1 <=> (GlcN)1 (Ino(acyl)-P)1 (Man)1. Dolichyl phosphate D-mannose + G00145 <=> Dolichyl phosphate + G00146 (R05919, EC 2.4.1.-). Catalysed by GPI mannosyltransferase 1 subunit M: cgd1_3720.
* (GlcN)1 (Ino(acyl)-P)1 (Man)1 <=> (GlcN)1 (Ino(acyl)-P)1 (Man)2. G00146 + Dolichyl phosphate D-mannose <=> G13128 + Dolichyl phosphate (R12350, EC 2.4.1.-). Catalysed by GPI mannosyltransferase 2: cgd6_5100.
* (GlcN)1 (Ino(acyl)-P)1 (Man)2 (EtN)1 (P)1 <=> (GlcN)1 (Ino(acyl)-P)1 (Man)3 (EtN)1 (P)1. Dolichyl phosphate D-mannose + G00148 <=> Dolichyl phosphate + G00149 (R05922, EC 2.4.1.-). Catalysed by GPI mannosyltransferase 3: cgd3_3590.
* (GlcN)1 (Ino(acyl)-P)1 (Man)3 (EtN)1 (P)1 <=> (GlcN)1 (Ino(acyl)-P)1 (Man)3 (EtN)2 (P)2. Phosphatidylethanolamine + G00149 <=> 1,2-Diacyl-sn-glycerol + G13044 (R08107, EC 2.7.-.-). Catalysed by GPI ethanolamine phosphate transferase 3 subunit O: cgd8_2260.
* 2-Methoxy-6-all-trans-polyprenyl-1,4-benzoquinol <=> 5-Methoxy-2-methyl-3-(all-trans-polyprenyl)benzene-1,4-diol. S-Adenosyl-L-methionine + 2-Methoxy-6-all-trans-polyprenyl-1,4-benzoquinol <=> S-Adenosyl-L-homocysteine + 5-Methoxy-2-methyl-3-(all-trans-polyprenyl)benzene-1,4-diol (R09737, EC 2.1.1.201). Catalysed by 2-methoxy-6-polyprenyl-1,4-benzoquinol methylase: cgd1_2860.
* (3S)-3-Hydroxyadipyl-CoA <=> 3-Oxoadipyl-CoA. (3S)-3-Hydroxyadipyl-CoA + NAD+ <=> 3-Oxoadipyl-CoA + NADH + H+ (R06941, EC 1.1.1.35). Catalysed by 3-hydroxyacyl-CoA dehydrogenase: cgd3_330.
* 2,5-Diamino-6-(5-phospho-D-ribitylamino)pyrimidin-4(3H)-one <=> 5-Amino-6-(5'-phospho-D-ribitylamino)uracil. 2,5-Diamino-6-(5-phospho-D-ribitylamino)pyrimidin-4(3H)-one + H2O <=> 5-Amino-6-(5'-phospho-D-ribitylamino)uracil + Ammonia (R09377). Catalysed by tRNA pseudouridine32 synthase / 2,5-diamino-6-(5-phospho-D-ribitylamino)-pyrimidin-4(3H)-one deaminase: cgd2_2420.
* (S)-Malate <=> Oxaloacetate. (S)-Malate + Quinone <=> Oxaloacetate + Hydroquinone (R00361, EC 1.1.5.4). Catalysed by malate dehydrogenase (quinone): cgd8_380.
* 3-Methoxy-4-hydroxy-5-polyprenylbenzoate <=> 2-Polyprenyl-6-methoxyphenol. 3-Methoxy-4-hydroxy-5-polyprenylbenzoate <=> 2-Polyprenyl-6-methoxyphenol + CO2 (R08772, EC 4.1.1.130). Catalysed by 4-hydroxy-3-methoxy-5-polyprenylbenzoate decarboxylase: cgd1_380.
* D-Fructose 6-phosphate <=> D-Mannose 6-phosphate. D-Mannose 6-phosphate <=> D-Fructose 6-phosphate (R00772, EC 5.3.1.8). Catalysed by mannose-6-phosphate isomerase: cgd8_1920.
* Indoleglycerol phosphate <=> Indole. Indoleglycerol phosphate <=> Indole + D-Glyceraldehyde 3-phosphate (R02340, EC 4.2.1.20). Catalysed by tryptophan synthase beta chain: cgd5_4560.
* Acetate <=> Acetyl-CoA. ATP + Acetate + CoA <=> AMP + Diphosphate + Acetyl-CoA (R00235, EC 6.2.1.1). Catalysed by acetyl-CoA synthetase: cgd1_3710.
* AMP <=> IMP. AMP + H2O <=> IMP + Ammonia (R00181, EC 3.5.4.6). Catalysed by AMP deaminase: cgd4_1890.
* IMP <=> Inosine. IMP + H2O <=> Inosine + Orthophosphate (R01126, EC 3.1.3.5). Catalysed by 5'-nucleotidase: cgd5_3460.
* AMP <=> Adenosine. AMP + H2O <=> Adenosine + Orthophosphate (R00183, EC 3.1.3.5). Catalysed by 5'-nucleotidase: cgd5_3460.
* Thiamin monophosphate <=> Thiamine. Thiamin monophosphate + H2O <=> Thiamine + Orthophosphate (R02135, EC 3.1.3.2). Catalysed by acid phosphatase: cgd4_920.
* [Protein]-L-serine + UDP-N-acetyl-D-galactosamine <=> Tn antigen. UDP-N-acetyl-D-galactosamine + [Protein]-L-serine <=> UDP + Tn antigen (R05907, EC 2.4.1.41). Catalysed by polypeptide N-acetylgalactosaminyltransferase: cgd5_690, cgd6_1960, cgd7_1310, cgd7_4120, cgd7_4160.
* Amylose <=> Starch (R02110, EC 2.4.1.18). Catalysed by 1,4-alpha-glucan branching enzyme: cgd6_3280.
* Ammonia <=> L-Glutamine. ATP + L-Glutamate + Ammonia <=> ADP + Orthophosphate + L-Glutamine (R00253, EC 6.3.1.2). Catalysed by glutamine synthetase: cgd6_4570.
* Indoleglycerol phosphate <=> L-Tryptophan. L-Serine + Indoleglycerol phosphate <=> L-Tryptophan + D-Glyceraldehyde 3-phosphate + H2O (R02722, EC 4.2.1.20). Catalysed by tryptophan synthase beta chain: cgd5_4560.
* (Glc)2 (GlcNAc)2 (Man)9 (Asn)1 <=> (Glc)1 (GlcNAc)2 (Man)9 (Asn)1. H2O + G00171 <=> D-Glucose + G00010 (R05980, EC 3.2.1.207). Catalysed by mannosyl-oligosaccharide alpha-1,3-glucosidase: cgd3_1580.
* (Glc)1 (GlcNAc)2 (Man)9 (Asn)1 <=> (GlcNAc)2 (Man)9 (Asn)1. H2O + G00010 <=> D-Glucose + G00011 (R05981, EC 3.2.1.207). Catalysed by mannosyl-oligosaccharide alpha-1,3-glucosidase: cgd3_1580.
* N-Acetyl-alpha-D-galactosamine 1-phosphate <=> UDP-N-acetyl-D-galactosamine. UTP + N-Acetyl-alpha-D-galactosamine 1-phosphate <=> Diphosphate + UDP-N-acetyl-D-galactosamine (R10183, EC 2.7.7.83). Catalysed by UDP-N-acetylglucosamine/UDP-N-acetylgalactosamine diphosphorylase: cgd4_810.
* Testosterone <=> Dihydrotestosterone. Dihydrotestosterone + NADP+ <=> Testosterone + NADPH + H+ (R02497, EC 1.3.1.22). Catalysed by 3-oxo-5-alpha-steroid 4-dehydrogenase 3 / polyprenol reductase: cgd5_1340.
* UDP-alpha-D-galactose <=> UDP-glucose. UDP-glucose <=> UDP-alpha-D-galactose (R00291, EC 5.1.3.2). Catalysed by UDP-glucose 4-epimerase: cgd4_2600.
* (S)-1-Pyrroline-5-carboxylate <=> L-Proline. L-Proline + NAD+ <=> (S)-1-Pyrroline-5-carboxylate + NADH + H+ (R01248, EC 1.5.1.2). Catalysed by pyrroline-5-carboxylate reductase: cgd6_3720.
* GMP <=> Guanosine. GMP + H2O <=> Guanosine + Orthophosphate (R01227, EC 3.1.3.5). Catalysed by 5'-nucleotidase: cgd5_3460.
* Geranyl diphosphate <=> Dimethylallyl diphosphate + Isopentenyl diphosphate. Dimethylallyl diphosphate + Isopentenyl diphosphate <=> Diphosphate + Geranyl diphosphate (R01658, EC 2.5.1.1). Catalysed by farnesyl diphosphate synthase: cgd4_2550.
* trans,trans-Farnesyl diphosphate <=> Geranyl diphosphate + Isopentenyl diphosphate. Geranyl diphosphate + Isopentenyl diphosphate <=> Diphosphate + trans,trans-Farnesyl diphosphate (R02003, EC 2.5.1.10). Catalysed by farnesyl diphosphate synthase: cgd4_2550.
* Choline phosphate <=> CDP-choline. CTP + Choline phosphate <=> Diphosphate + CDP-choline (R01890, EC 2.7.7.15). Catalysed by choline-phosphate cytidylyltransferase: cgd8_1150.
* D-Glucuronate 1-phosphate <=> UDP-glucuronate. UTP + D-Glucuronate 1-phosphate <=> Diphosphate + UDP-glucuronate (R01381, EC 2.7.7.64). Catalysed by UDP-sugar pyrophosphorylase: cgd7_1830.
* beta-L-Arabinose 1-phosphate <=> UDP-L-arabinose. UTP + beta-L-Arabinose 1-phosphate <=> Diphosphate + UDP-L-arabinose (R03077, EC 2.7.7.64). Catalysed by UDP-sugar pyrophosphorylase: cgd7_1830.
* Hexadecanoic acid <=> Palmitoyl-CoA. ATP + Hexadecanoic acid + CoA <=> AMP + Palmitoyl-CoA + Diphosphate (R01280, EC 6.2.1.3). Catalysed by long-chain-fatty-acid---CoA ligase: cgd3_640, cgd4_3400, cgd5_3200.
